One subsystem of Model Exported from COBRA Toolbox (hongzhonglu/yeast_GEM_multi_omics_analysis), a genome-scale metabolic model of Saccharomyces cerevisiae S288C: 24 reactions and 24 genes.

1. arginyl-tRNA synthetase
   ATP + L-arginine + tRNA(Arg) → AMP + Arg-tRNA(Arg) + diphosphate  (cytoplasm)
   Genes: YDR341C

2. Asparaginyl-tRNA synthetase
   ATP + L-asparagine + tRNA(Asn) → AMP + Asn-tRNA(Asn) + diphosphate  (cytoplasm)
   Genes: DED81 [YHR019C]

3. Aspartyl-tRNA synthetase
   ATP + L-aspartate + tRNA(Asp) → AMP + Asp-tRNA(Asp) + diphosphate  (cytoplasm)
   Genes: DPS1 [YLL018C]

4. cysteinyl-tRNA synthetase
   ATP + L-cysteine + tRNA(Cys) → AMP + Cys-tRNA(Cys) + diphosphate  (cytoplasm)
   Genes: CRS1 [YNL247W]

5. glutaminyl-tRNA synthetase
   ATP + L-glutamine + tRNA(Gln) → AMP + diphosphate + Gln-tRNA(Gln)  (cytoplasm)
   Genes: GLN4 [YOR168W]

6. glutamyl-tRNA synthetase
   ATP + L-glutamate + tRNA(Glu) → AMP + diphosphate + Glu-tRNA(Glu)  (cytoplasm)
   Genes: GUS1 [YGL245W]

7. histidyl-tRNA synthetase
   ATP + L-histidine + tRNA(His) → AMP + diphosphate + His-tRNA(His)  (cytoplasm)
   Genes: HTS1 [YPR033C]

8. histidyl-tRNA synthetase
   ATP + L-histidine + tRNA(His) → AMP + diphosphate + His-tRNA(His)  (cytoplasm)
   Genes: HTS1 [YPR033C]

9. isoleucyl-tRNA synthetase
   ATP + L-isoleucine + tRNA(Ile) → AMP + diphosphate + Ile-tRNA(Ile)  (cytoplasm)
   Genes: ILS1 [YBL076C]

10. leucyl-tRNA synthetase
   ATP + L-leucine + tRNA(Leu) → AMP + diphosphate + Leu-tRNA(Leu)  (cytoplasm)
   Genes: CDC60 [YPL160W]

11. lysyl-tRNA synthetase
   ATP + L-lysine + tRNA(Lys) → AMP + diphosphate + Lys-tRNA(Lys)  (cytoplasm)
   Genes: KRS1 [YDR037W]

12. methionyl-tRNA synthetase
   ATP + L-methionine + tRNA(Met) → AMP + diphosphate + Met-tRNA(Met)  (cytoplasm)
   Genes: MES1 [YGR264C]

13. phenylalanyl-tRNA synthetase
   ATP + L-phenylalanine + tRNA(Phe) → AMP + diphosphate + Phe-tRNA(Phe)  (cytoplasm)
   Genes: FRS2 [YFL022C] and FRS1 [YLR060W]

14. prolyl-tRNA synthetase
   ATP + L-proline + tRNA(Pro) → AMP + diphosphate + Pro-tRNA(Pro)  (cytoplasm)
   Genes: YHR020W
   Note: model.S(601,719) curated (PR #222)

15. seryl-tRNA synthetase
   ATP + L-serine + tRNA(Ser) → AMP + diphosphate + Ser-tRNA(Ser)  (cytoplasm)
   Genes: SES1 [YDR023W] or DIA4 [YHR011W]

16. threonyl-tRNA synthetase
   ATP + L-threonine + tRNA(Thr) → AMP + diphosphate + Thr-tRNA(Thr)  (cytoplasm)
   Genes: THS1 [YIL078W]

17. tryptophanyl-tRNA synthetase
   ATP + L-tryptophan + tRNA(Trp) → AMP + diphosphate + Trp-tRNA(Trp)  (cytoplasm)
   Genes: WRS1 [YOL097C]

18. valyl-tRNA synthetase
   ATP + L-valine + tRNA(Val) → AMP + diphosphate + Val-tRNA(Val)  (cytoplasm)
   Genes: VAS1 [YGR094W]

19. valyl-tRNA synthetase
   ATP + L-valine + tRNA(Val) → AMP + diphosphate + Val-tRNA(Val)  (cytoplasm)
   Genes: VAS1 [YGR094W]

20. D-aminoacyl-tRNA deacylase (DTD) (EC 3.1.1.96) (D-tyrosyl-tRNA(Tyr) deacylase) (Gly-tRNA(Ala) deacylase) (EC 3.1.1.-)
   H2O + Glycyl-tRNA(Ala) ⇌ H+ + L-glycine + tRNA(Ala)  (cytoplasm)
   Genes: DTD1 [YDL219W]
   Note: added after new annotation (PR #142) | model.S(601,3584) curated (PR #222)

21. glycyl-tRNA synthetase
   ATP + L-glycine + tRNA(Gly) → AMP + diphosphate + Gly-tRNA(Gly)  (cytoplasm)
   Genes: GRS1 [YBR121C] or GRS2 [YPR081C]

22. alanyl-tRNA synthetase
   ATP + L-alanine + tRNA(Ala) → Ala-tRNA(Ala) + AMP + diphosphate  (cytoplasm)
   Genes: ALA1 [YOR335C]

23. D-aminoacyl-tRNA deacylase (DTD) (EC 3.1.1.96) (D-tyrosyl-tRNA(Tyr) deacylase) (Gly-tRNA(Ala) deacylase) (EC 3.1.1.-)
   H2O + D-tyrosyl-tRNA(Tyr) ⇌ H+ + tRNA(Tyr) + D-tyrosine  (cytoplasm)
   Genes: DTD1 [YDL219W]
   Note: added after new annotation (PR #142)

24. tyrosyl-tRNA synthetase
   ATP + L-tyrosine + tRNA(Tyr) → AMP + diphosphate + Tyr-tRNA(Tyr)  (cytoplasm)
   Genes: TYS1 [YGR185C]

Genes: ALA1, YDR341C, DED81, DPS1, CRS1, GLN4, GUS1, GRS1, GRS2, HTS1, ILS1, CDC60, KRS1, MES1, FRS2, FRS1, YHR020W, SES1, DIA4, THS1, WRS1, TYS1, VAS1, DTD1

Subsystem: tRNA metabolism